Vitamin B6 metabolism - Chryseobacterium sp. T16E-39
KEGG pathway chry00750
Organism: Chryseobacterium sp. T16E-39 (Prokaryotes > Bacteria > Bacteroidota > Chryseobacterium)
Derived from the reference map by orthology, which does not show that the pathway is active here.
Class: Metabolism > Metabolism of cofactors and vitamins

Reactions
* 2-Oxo-3-hydroxy-4-phosphobutanoate <=> O-Phospho-4-hydroxy-L-threonine. O-Phospho-4-hydroxy-L-threonine + 2-Oxoglutarate <=> 2-Oxo-3-hydroxy-4-phosphobutanoate + L-Glutamate (R05085, EC 2.6.1.52). Catalysed by phosphoserine aminotransferase: CEY12_02045.
* 3-Amino-2-oxopropyl phosphate => Pyridoxine phosphate. 3-Amino-2-oxopropyl phosphate + 1-Deoxy-D-xylulose 5-phosphate <=> Pyridoxine phosphate + Orthophosphate + 2 H2O (R05838, EC 2.6.99.2). Catalysed by pyridoxine 5-phosphate synthase: CEY12_08385.
* Pyridoxine phosphate => Pyridoxal phosphate. Pyridoxine phosphate + Oxygen <=> Hydrogen peroxide + Pyridoxal phosphate (R00278, EC 1.4.3.5). Catalysed by pyridoxamine 5'-phosphate oxidase: pdxH (CEY12_10145).
* O-Phospho-4-hydroxy-L-threonine => 4-Hydroxy-L-threonine. O-Phospho-4-hydroxy-L-threonine + H2O <=> 4-Hydroxy-L-threonine + Orthophosphate (R05086, EC 4.2.3.1). Catalysed by threonine synthase: CEY12_10740.
* Pyridoxine <=> Pyridoxal. Pyridoxine + Oxygen <=> Pyridoxal + Hydrogen peroxide (R01711, EC 1.4.3.5). Catalysed by pyridoxamine 5'-phosphate oxidase: pdxH.
* Pyridoxamine phosphate => Pyridoxal phosphate. Pyridoxamine phosphate + H2O + Oxygen <=> Pyridoxal phosphate + Ammonia + Hydrogen peroxide (R00277, EC 1.4.3.5). Catalysed by pyridoxamine 5'-phosphate oxidase: pdxH.
* Pyridoxamine <=> Pyridoxal. Pyridoxamine + H2O + Oxygen <=> Pyridoxal + Ammonia + Hydrogen peroxide (R01710, EC 1.4.3.5). Catalysed by pyridoxamine 5'-phosphate oxidase: pdxH.
